Pathway: Pantothenate and CoA biosynthesis - Rickettsia typhi TH1527
KEGG pathway rtt00770
Organism: Rickettsia typhi TH1527 (Prokaryotes > Bacteria > Alphaproteobacteria > Rickettsia)
Derived from the reference map by orthology, which does not show that the pathway is active here.
Class: Metabolism > Metabolism of cofactors and vitamins

Reactions
- L-Valine <=> 3-Methyl-2-oxobutanoic acid. L-Valine + 2-Oxoglutarate <=> 3-Methyl-2-oxobutanoic acid + L-Glutamate (R01214, EC 2.6.1.42). Catalysed by branched-chain amino acid aminotransferase: RTTH1527_02040.
- Dephospho-CoA => CoA. ATP + Dephospho-CoA <=> ADP + CoA (R00130, EC 2.7.1.24). Catalysed by dephospho-CoA kinase: coaE (RTTH1527_03440).
- CoA + Apo-[acyl-carrier protein] => Acyl-carrier protein + Adenosine 3',5'-bisphosphate. CoA + Apo-[acyl-carrier protein] <=> Adenosine 3',5'-bisphosphate + Acyl-carrier protein (R01625, EC 2.7.8.7). Catalysed by holo-[acyl-carrier protein] synthase: acpS (RTTH1527_02730).
